One subsystem of AGORA2 Enterococcus faecalis B2277, a genome-scale metabolic model of Enterococcus faecalis B2277, version 2.01: 6 reactions and 7 genes.

reaction | equation | compartment | EC | gene rule | PMID
Ferroxidase | 4 Fe2+ + 4 proton + O2 → 4 Fe3+ + 2 Water | cytosol | 1.16.3.1 | SOE_RS18810 or SOE_RS06230 | -
GTP diphosphokinase | ATP + GTP → AMP + Guanosine 3-diphosphate 5-triphosphate + proton | cytosol | 2.7.6.5 | SOE_RS12820 or SOE_RS15735 | -
5-Nucleotidase (dTMP) | Water + NMN → hydrogenphosphate + N-Ribosylnicotinamide | cytosol | 3.1.3.35, 3.1.3.5, 3.1.3.89 | SOE_RS04510 | -
pyrimidine phosphatase | 5-Amino-6-(5-phosphoribitylamino)uracil + Water → 4-(1-D-Ribitylamino)-5-aminouracil + hydrogenphosphate | cytosol | 3.1.3.- | 1157386.3.1087.peg | -
Riboflavin Kinase | ATP + Riboflavin → ADP + FMN + proton | cytosol | 2.7.1.26 | 1157386.3.1331_17_19.peg | -
FMN Adenylyltransferase | ATP + FMN + proton → Flavin adenine dinucleotide oxidized + Diphosphate | cytosol | 2.7.7.2 | 1157386.3.1331_17_19.peg | -

Genes: SOE_RS18810, SOE_RS06230, 1157386.3.1331_17_19.peg, SOE_RS12820, SOE_RS15735, SOE_RS04510, 1157386.3.1087.peg

Subsystem: Vitamin B2 metabolism